Pathway: Metabolic pathways - Vibrio astriarenae (part 2 of 8)
KEGG pathway vas01100
Organism: Vibrio astriarenae (Prokaryotes > Bacteria > other Gammaproteobacteria > Vibrio)
The steps and any description are KEGG's general ones. This genome's genes are matched to them by orthology.

Valine/isoleucine biosynthesis, pyruvate => valine / 2-oxobutanoate => isoleucine (module M00019, complete in this genome):
1. Pyruvate <=> (S)-2-Acetolactate. (S)-2-Acetolactate + CO2 <=> 2 Pyruvate (R00226, EC 2.2.1.6). Catalysed by acetolactate synthase I/II/III large subunit: GT360_00280, GT360_02475; acetolactate synthase I/III small subunit: ilvN (GT360_02480); acetolactate synthase II small subunit: ilvM (GT360_00275).
2. (S)-2-Acetolactate <=> 3-Hydroxy-3-methyl-2-oxobutanoic acid (R05071, EC 1.1.1.86). Catalysed by ketol-acid reductoisomerase: ilvC (GT360_14300).
3. 3-Hydroxy-3-methyl-2-oxobutanoic acid => (R)-2,3-Dihydroxy-3-methylbutanoate. (R)-2,3-Dihydroxy-3-methylbutanoate + NADP+ <=> 3-Hydroxy-3-methyl-2-oxobutanoic acid + NADPH + H+ (R04440, EC 1.1.1.86). Catalysed by ketol-acid reductoisomerase: ilvC.
  Alternative to steps 2-3: (S)-2-Acetolactate => (R)-2,3-Dihydroxy-3-methylbutanoate. (R)-2,3-Dihydroxy-3-methylbutanoate + NADP+ <=> (S)-2-Acetolactate + NADPH + H+ (R04439, EC 1.1.1.86). Catalysed by ketol-acid reductoisomerase: ilvC.
4. (R)-2,3-Dihydroxy-3-methylbutanoate <=> 3-Methyl-2-oxobutanoic acid. (R)-2,3-Dihydroxy-3-methylbutanoate <=> 3-Methyl-2-oxobutanoic acid + H2O (R04441, EC 4.2.1.9). Catalysed by dihydroxy-acid dehydratase: ilvD (GT360_00265).
5. 3-Methyl-2-oxobutanoic acid <=> L-Valine. L-Valine + 2-Oxoglutarate <=> 3-Methyl-2-oxobutanoic acid + L-Glutamate (R01214, EC 2.6.1.42). Catalysed by branched-chain amino acid aminotransferase: ilvE (GT360_00270).
6. New starting compound: 2-Oxobutanoate <=> (S)-2-Aceto-2-hydroxybutanoate. Pyruvate + 2-Oxobutanoate <=> (S)-2-Aceto-2-hydroxybutanoate + CO2 (R08648, EC 2.2.1.6). Catalysed by acetolactate synthase I/II/III large subunit: GT360_00280, GT360_02475; acetolactate synthase I/III small subunit: ilvN; acetolactate synthase II small subunit: ilvM.
7. (S)-2-Aceto-2-hydroxybutanoate <=> (R)-3-Hydroxy-3-methyl-2-oxopentanoate (R05069, EC 1.1.1.86). Catalysed by ketol-acid reductoisomerase: ilvC.
8. (R)-3-Hydroxy-3-methyl-2-oxopentanoate => (R)-2,3-Dihydroxy-3-methylpentanoate. (R)-2,3-Dihydroxy-3-methylpentanoate + NADP+ <=> (R)-3-Hydroxy-3-methyl-2-oxopentanoate + NADPH + H+ (R05068, EC 1.1.1.86). Catalysed by ketol-acid reductoisomerase: ilvC.
9. (R)-2,3-Dihydroxy-3-methylpentanoate <=> (S)-3-Methyl-2-oxopentanoic acid. (R)-2,3-Dihydroxy-3-methylpentanoate <=> (S)-3-Methyl-2-oxopentanoic acid + H2O (R05070, EC 4.2.1.9). Catalysed by dihydroxy-acid dehydratase: ilvD.
10. (S)-3-Methyl-2-oxopentanoic acid <=> L-Isoleucine. L-Isoleucine + 2-Oxoglutarate <=> (S)-3-Methyl-2-oxopentanoic acid + L-Glutamate (R02199, EC 2.6.1.42). Catalysed by branched-chain amino acid aminotransferase: ilvE.

Heme biosynthesis, plants and bacteria, glutamate => heme (module M00121, complete in this genome):
1. L-Glutamate <=> L-Glutamyl-tRNA(Glu). tRNA(Glu) + L-Glutamate + ATP <=> L-Glutamyl-tRNA(Glu) + Diphosphate + AMP (R05578, EC 6.1.1.17). Catalysed by glutamyl-tRNA synthetase: gltX (GT360_10675).
2. L-Glutamyl-tRNA(Glu) <=> (S)-4-Amino-5-oxopentanoate. L-Glutamyl-tRNA(Glu) + NADPH + H+ <=> (S)-4-Amino-5-oxopentanoate + tRNA(Glu) + NADP+ (R04109, EC 1.2.1.70). Catalysed by glutamyl-tRNA reductase: hemA (GT360_04200).
3. (S)-4-Amino-5-oxopentanoate <=> 5-Aminolevulinate. 5-Aminolevulinate <=> (S)-4-Amino-5-oxopentanoate (R02272, EC 5.4.3.8). Catalysed by glutamate-1-semialdehyde 2,1-aminomutase: hemL (GT360_11870).
4. 5-Aminolevulinate <=> Porphobilinogen. 2 5-Aminolevulinate <=> Porphobilinogen + 2 H2O (R00036, EC 4.2.1.24). Catalysed by porphobilinogen synthase: hemB (GT360_14350).
5. Porphobilinogen <=> Hydroxymethylbilane. 4 Porphobilinogen + H2O <=> Hydroxymethylbilane + 4 Ammonia (R00084, EC 2.5.1.61). Catalysed by hydroxymethylbilane synthase: hemC (GT360_00735).
6. Hydroxymethylbilane <=> Uroporphyrinogen III. Hydroxymethylbilane <=> Uroporphyrinogen III + H2O (R03165, EC 4.2.1.75). Catalysed by uroporphyrinogen-III synthase: GT360_00730.
7. Uroporphyrinogen III <=> Coproporphyrinogen III. Uroporphyrinogen III <=> Coproporphyrinogen III + 4 CO2 (R03197, EC 4.1.1.37). Catalysed by uroporphyrinogen decarboxylase: hemE (GT360_13125).
8. Coproporphyrinogen III <=> Protoporphyrinogen IX. Coproporphyrinogen III + Oxygen <=> Protoporphyrinogen IX + 2 CO2 + 2 H2O (R03220, EC 1.3.3.3). Catalysed by coproporphyrinogen III oxidase: hemF (GT360_00440). Alternatively: Coproporphyrinogen III + 2 S-Adenosyl-L-methionine <=> Protoporphyrinogen IX + 2 CO2 + 2 L-Methionine + 2 5'-Deoxyadenosine (R06895, EC 1.3.98.3). Catalysed by oxygen-independent coproporphyrinogen III oxidase: hemN (GT360_14310).
9. Protoporphyrinogen IX <=> Protoporphyrin. Protoporphyrinogen IX + 3 Quinone <=> Protoporphyrin + 3 Hydroquinone (R09489, EC 1.3.5.3). Catalysed by menaquinone-dependent protoporphyrinogen oxidase: hemG (GT360_00160).
10. Protoporphyrin <=> Heme. Protoporphyrin + Fe2+ <=> Heme + 2 H+ (R00310, EC 4.98.1.1). Catalysed by protoporphyrin/coproporphyrin ferrochelatase: GT360_04145.

Histidine biosynthesis, PRPP => histidine (module M00026, complete in this genome):
1. 5-Phospho-alpha-D-ribose 1-diphosphate <=> 1-(5-Phospho-D-ribosyl)-ATP. 1-(5-Phospho-D-ribosyl)-ATP + Diphosphate <=> ATP + 5-Phospho-alpha-D-ribose 1-diphosphate (R01071, EC 2.4.2.17). Catalysed by ATP phosphoribosyltransferase: hisG (GT360_09350).
2. 1-(5-Phospho-D-ribosyl)-ATP <=> Phosphoribosyl-AMP. 1-(5-Phospho-D-ribosyl)-ATP + H2O <=> Phosphoribosyl-AMP + Diphosphate (R04035, EC 3.6.1.31). Catalysed by phosphoribosyl-AMP cyclohydrolase / phosphoribosyl-ATP pyrophosphohydrolase: GT360_09255.
3. Phosphoribosyl-AMP <=> 5-(5-Phospho-D-ribosylaminoformimino)-1-(5-phosphoribosyl)-imidazole-4-carboxamide. Phosphoribosyl-AMP + H2O <=> 5-(5-Phospho-D-ribosylaminoformimino)-1-(5-phosphoribosyl)-imidazole-4-carboxamide (R04037, EC 3.5.4.19). Catalysed by phosphoribosyl-AMP cyclohydrolase / phosphoribosyl-ATP pyrophosphohydrolase: GT360_09255.
4. 5-(5-Phospho-D-ribosylaminoformimino)-1-(5-phosphoribosyl)-imidazole-4-carboxamide <=> N-(5'-Phospho-D-1'-ribulosylformimino)-5-amino-1-(5''-phospho-D-ribosyl)-4-imidazolecarboxamide (R04640, EC 5.3.1.16). Catalysed by phosphoribosylformimino-5-aminoimidazole carboxamide ribotide isomerase: hisA (GT360_09325).
5. N-(5'-Phospho-D-1'-ribulosylformimino)-5-amino-1-(5''-phospho-D-ribosyl)-4-imidazolecarboxamide <=> D-erythro-1-(Imidazol-4-yl)glycerol 3-phosphate. N-(5'-Phospho-D-1'-ribulosylformimino)-5-amino-1-(5''-phospho-D-ribosyl)-4-imidazolecarboxamide + L-Glutamine <=> D-erythro-1-(Imidazol-4-yl)glycerol 3-phosphate + 1-(5'-Phosphoribosyl)-5-amino-4-imidazolecarboxamide + L-Glutamate (R04558, EC 4.3.2.10). Catalysed by imidazole glycerol-phosphate synthase subunit HisF: hisF (GT360_09260); imidazole glycerol-phosphate synthase subunit HisH: hisH (GT360_09330).
6. D-erythro-1-(Imidazol-4-yl)glycerol 3-phosphate <=> 3-(Imidazol-4-yl)-2-oxopropyl phosphate. D-erythro-1-(Imidazol-4-yl)glycerol 3-phosphate <=> 3-(Imidazol-4-yl)-2-oxopropyl phosphate + H2O (R03457, EC 4.2.1.19). Catalysed by imidazoleglycerol-phosphate dehydratase / histidinol-phosphatase: hisB (GT360_09335).
7. 3-(Imidazol-4-yl)-2-oxopropyl phosphate <=> L-Histidinol phosphate. L-Histidinol phosphate + 2-Oxoglutarate <=> 3-(Imidazol-4-yl)-2-oxopropyl phosphate + L-Glutamate (R03243, EC 2.6.1.9). Catalysed by histidinol-phosphate aminotransferase: GT360_09340.
8. L-Histidinol phosphate <=> L-Histidinol. L-Histidinol phosphate + H2O <=> L-Histidinol + Orthophosphate (R03013, EC 3.1.3.15). Catalysed by imidazoleglycerol-phosphate dehydratase / histidinol-phosphatase: hisB.
9. L-Histidinol <=> L-Histidinal. L-Histidinol + NAD+ <=> L-Histidinal + NADH + H+ (R03012, EC 1.1.1.23). Catalysed by histidinol dehydrogenase: hisD (GT360_09345).
10. L-Histidinal <=> L-Histidine. L-Histidinal + H2O + NAD+ <=> L-Histidine + NADH + H+ (R01163, EC 1.1.1.23). Catalysed by histidinol dehydrogenase: hisD.

KDO2-lipid A biosynthesis, Raetz pathway, LpxL-LpxM type (module M00060, complete in this genome):
1. UDP-N-acetyl-alpha-D-glucosamine <=> UDP-3-O-(3-hydroxytetradecanoyl)-N-acetylglucosamine. (3R)-3-Hydroxytetradecanoyl-[acyl-carrier protein] + UDP-N-acetyl-alpha-D-glucosamine <=> Acyl-carrier protein + UDP-3-O-(3-hydroxytetradecanoyl)-N-acetylglucosamine (R04567, EC 2.3.1.129). Catalysed by UDP-N-acetylglucosamine acyltransferase: lpxA (GT360_10850).
2. UDP-3-O-(3-hydroxytetradecanoyl)-N-acetylglucosamine <=> UDP-3-O-(3-hydroxytetradecanoyl)-D-glucosamine. UDP-3-O-(3-hydroxytetradecanoyl)-N-acetylglucosamine + H2O <=> UDP-3-O-(3-hydroxytetradecanoyl)-D-glucosamine + Acetate (R04587, EC 3.5.1.108). Catalysed by UDP-3-O-[3-hydroxymyristoyl] N-acetylglucosamine deacetylase: lpxC (GT360_02880).
3. UDP-3-O-(3-hydroxytetradecanoyl)-D-glucosamine <=> UDP-2,3-bis(3-hydroxytetradecanoyl)glucosamine. UDP-3-O-(3-hydroxytetradecanoyl)-D-glucosamine + (3R)-3-Hydroxytetradecanoyl-[acyl-carrier protein] <=> UDP-2,3-bis(3-hydroxytetradecanoyl)glucosamine + Acyl-carrier protein (R04550, EC 2.3.1.191). Catalysed by UDP-3-O-[3-hydroxymyristoyl] glucosamine N-acyltransferase: lpxD (GT360_10860).
4. UDP-2,3-bis(3-hydroxytetradecanoyl)glucosamine <=> Lipid X. UDP-2,3-bis(3-hydroxytetradecanoyl)glucosamine + H2O <=> UMP + Lipid X (R04549, EC 3.6.1.54). Catalysed by UDP-2,3-diacylglucosamine hydrolase: lpxH (GT360_14590).
5. UDP-2,3-bis(3-hydroxytetradecanoyl)glucosamine + Lipid X <=> Lipid A disaccharide. UDP-2,3-bis(3-hydroxytetradecanoyl)glucosamine + Lipid X <=> UDP + Lipid A disaccharide (R04606, EC 2.4.1.182). Catalysed by lipid-A-disaccharide synthase: lpxB (GT360_10845).
6. Lipid A disaccharide <=> 2,3,2'3'-Tetrakis(3-hydroxytetradecanoyl)-D-glucosaminyl-1,6-beta-D-glucosamine 1,4'-bisphosphate. ATP + Lipid A disaccharide <=> ADP + 2,3,2'3'-Tetrakis(3-hydroxytetradecanoyl)-D-glucosaminyl-1,6-beta-D-glucosamine 1,4'-bisphosphate (R04657, EC 2.7.1.130). Catalysed by tetraacyldisaccharide 4'-kinase: lpxK (GT360_09820).
7. 2,3,2'3'-Tetrakis(3-hydroxytetradecanoyl)-D-glucosaminyl-1,6-beta-D-glucosamine 1,4'-bisphosphate <=> 3-Deoxy-D-manno-octulosonyl-lipid IV(A). 2,3,2'3'-Tetrakis(3-hydroxytetradecanoyl)-D-glucosaminyl-1,6-beta-D-glucosamine 1,4'-bisphosphate + CMP-3-deoxy-D-manno-octulosonate <=> 3-Deoxy-D-manno-octulosonyl-lipid IV(A) + CMP (R04658, EC 2.4.99.12). Catalysed by 3-deoxy-D-manno-octulosonic-acid transferase: GT360_13675.
8. 3-Deoxy-D-manno-octulosonyl-lipid IV(A) <=> KDO2-lipid IVA. 3-Deoxy-D-manno-octulosonyl-lipid IV(A) + CMP-3-deoxy-D-manno-octulosonate <=> KDO2-lipid IVA + CMP (R05074, EC 2.4.99.13). Catalysed by 3-deoxy-D-manno-octulosonic-acid transferase: GT360_13675.
9. KDO2-lipid IVA <=> Lauroyl-KDO2-lipid IV(A). Dodecanoyl-[acyl-carrier protein] + KDO2-lipid IVA <=> Lauroyl-KDO2-lipid IV(A) + Acyl-carrier protein (R05146, EC 2.3.1.241). Catalysed by Kdo2-lipid IVA lauroyltransferase/acyltransferase: lpxL (GT360_01090).
10. Lauroyl-KDO2-lipid IV(A) <=> KDO2-lipid A. Tetradecanoyl-[acp] + Lauroyl-KDO2-lipid IV(A) <=> KDO2-lipid A + Acyl-carrier protein (R05075, EC 2.3.1.243). Catalysed by lauroyl-Kdo2-lipid IVA myristoyltransferase: lpxM (GT360_13640).

Lysine biosynthesis, succinyl-DAP pathway, aspartate => lysine (module M00016, complete in this genome):
1. L-Aspartate <=> 4-Phospho-L-aspartate. ATP + L-Aspartate <=> ADP + 4-Phospho-L-aspartate (R00480, EC 2.7.2.4). Catalysed by aspartate kinase: GT360_12305, lysC (GT360_12735); bifunctional aspartokinase / homoserine dehydrogenase 1: thrA (GT360_11695); bifunctional aspartokinase / homoserine dehydrogenase 2: GT360_00520.
2. 4-Phospho-L-aspartate <=> L-Aspartate 4-semialdehyde. L-Aspartate 4-semialdehyde + Orthophosphate + NADP+ <=> 4-Phospho-L-aspartate + NADPH + H+ (R02291, EC 1.2.1.11). Catalysed by aspartate-semialdehyde dehydrogenase: GT360_04540, asd (GT360_10050).
3. L-Aspartate 4-semialdehyde <=> (2S,4S)-4-Hydroxy-2,3,4,5-tetrahydrodipicolinate. L-Aspartate 4-semialdehyde + Pyruvate <=> (2S,4S)-4-Hydroxy-2,3,4,5-tetrahydrodipicolinate + H2O (R10147, EC 4.3.3.7). Catalysed by 4-hydroxy-tetrahydrodipicolinate synthase: dapA (GT360_04290).
4. (2S,4S)-4-Hydroxy-2,3,4,5-tetrahydrodipicolinate <=> 2,3,4,5-Tetrahydrodipicolinate. 2,3,4,5-Tetrahydrodipicolinate + NAD+ + H2O <=> (2S,4S)-4-Hydroxy-2,3,4,5-tetrahydrodipicolinate + NADH + H+ (R04198, EC 1.17.1.8). Catalysed by 4-hydroxy-tetrahydrodipicolinate reductase: dapB (GT360_02900). Alternatively: 2,3,4,5-Tetrahydrodipicolinate + NADP+ + H2O <=> (2S,4S)-4-Hydroxy-2,3,4,5-tetrahydrodipicolinate + NADPH + H+ (R04199, EC 1.17.1.8). Catalysed by 4-hydroxy-tetrahydrodipicolinate reductase: dapB.
5. 2,3,4,5-Tetrahydrodipicolinate <=> N-Succinyl-2-L-amino-6-oxoheptanedioate. Succinyl-CoA + 2,3,4,5-Tetrahydrodipicolinate + H2O <=> CoA + N-Succinyl-2-L-amino-6-oxoheptanedioate (R04365, EC 2.3.1.117). Catalysed by 2,3,4,5-tetrahydropyridine-2,6-dicarboxylate N-succinyltransferase: dapD (GT360_11280).
6. N-Succinyl-2-L-amino-6-oxoheptanedioate <=> N-Succinyl-LL-2,6-diaminoheptanedioate. N-Succinyl-LL-2,6-diaminoheptanedioate + 2-Oxoglutarate <=> N-Succinyl-2-L-amino-6-oxoheptanedioate + L-Glutamate (R04475, EC 2.6.1.17). Catalysed by acetylornithine/N-succinyldiaminopimelate aminotransferase: astC (GT360_01525).
7. N-Succinyl-LL-2,6-diaminoheptanedioate <=> LL-2,6-Diaminoheptanedioate. N-Succinyl-LL-2,6-diaminoheptanedioate + H2O <=> Succinate + LL-2,6-Diaminoheptanedioate (R02734, EC 3.5.1.18). Catalysed by succinyl-diaminopimelate desuccinylase: dapE (GT360_04310).
8. LL-2,6-Diaminoheptanedioate <=> meso-2,6-Diaminoheptanedioate (R02735, EC 5.1.1.7). Catalysed by diaminopimelate epimerase: dapF (GT360_00760).
9. meso-2,6-Diaminoheptanedioate <=> L-Lysine. meso-2,6-Diaminoheptanedioate <=> L-Lysine + CO2 (R00451, EC 4.1.1.20). Catalysed by diaminopimelate decarboxylase: lysA (GT360_00755).

Methionine biosynthesis, aspartate => homoserine => methionine (module M00017, complete in this genome):
1. L-Aspartate <=> 4-Phospho-L-aspartate. Reaction R00480 (GT360_12305, lysC, thrA, GT360_00520), as in step 1 of module M00016.
2. 4-Phospho-L-aspartate <=> L-Aspartate 4-semialdehyde. Reaction R02291 (GT360_04540, asd), as in step 2 of module M00016.
3. L-Aspartate 4-semialdehyde <=> L-Homoserine. L-Homoserine + NAD+ <=> L-Aspartate 4-semialdehyde + NADH + H+ (R01773, EC 1.1.1.3). Catalysed by bifunctional aspartokinase / homoserine dehydrogenase 1: thrA; bifunctional aspartokinase / homoserine dehydrogenase 2: GT360_00520. Alternatively: L-Homoserine + NADP+ <=> L-Aspartate 4-semialdehyde + NADPH + H+ (R01775, EC 1.1.1.3). Catalysed by bifunctional aspartokinase / homoserine dehydrogenase 1: thrA; bifunctional aspartokinase / homoserine dehydrogenase 2: GT360_00520.
4. L-Homoserine <=> O-Succinyl-L-homoserine. Succinyl-CoA + L-Homoserine <=> CoA + O-Succinyl-L-homoserine (R01777, EC 2.3.1.46). Catalysed by homoserine O-succinyltransferase/O-acetyltransferase: metA (GT360_07690).
5. O-Succinyl-L-homoserine <=> L-Cystathionine. O-Succinyl-L-homoserine + L-Cysteine <=> L-Cystathionine + Succinate (R03260, EC 2.5.1.48). Catalysed by cystathionine gamma-synthase: GT360_00525.
6. From the product of step 3: L-Homoserine <=> O-Phospho-L-homoserine. ATP + L-Homoserine <=> ADP + O-Phospho-L-homoserine (R01771, EC 2.7.1.39). Catalysed by homoserine kinase: thrB (GT360_11690).
7. O-Phospho-L-homoserine <=> L-Cystathionine. Reaction R13363. No gene is listed for this step.
8. L-Cystathionine <=> L-Homocysteine. L-Cystathionine + H2O <=> L-Homocysteine + Ammonia + Pyruvate (R01286, EC 4.4.1.13). Catalysed by cysteine-S-conjugate beta-lyase: GT360_08655.
9. L-Homocysteine <=> L-Methionine. 5-Methyltetrahydrofolate + L-Homocysteine <=> Tetrahydrofolate + L-Methionine (R00946, EC 2.1.1.13). Catalysed by 5-methyltetrahydrofolate--homocysteine methyltransferase: metH (GT360_12740). Alternatively: 5-Methyltetrahydropteroyltri-L-glutamate + L-Homocysteine <=> Tetrahydropteroyltri-L-glutamate + L-Methionine (R04405, EC 2.1.1.14). Catalysed by 5-methyltetrahydropteroyltriglutamate--homocysteine methyltransferase: metE (GT360_09600).

Cobalamin biosynthesis, cobyrinate a,c-diamide => cobalamin (module M00122, complete in this genome):
1. Cob(II)yrinate a,c diamide <=> Adenosyl cobyrinate a,c diamide. 2 ATP + 2 Cob(II)yrinate a,c diamide + [Reduced NADPH---hemoprotein reductase] <=> 2 Triphosphate + 2 Adenosyl cobyrinate a,c diamide + [Oxidized NADPH---hemoprotein reductase] (R12184, EC 2.5.1.17). Catalysed by cob(I)alamin adenosyltransferase: cobO (GT360_09915).
2. Adenosyl cobyrinate a,c diamide <=> Adenosyl cobyrinate hexaamide. Adenosyl cobyrinate a,c diamide + 4 L-Glutamine + 4 ATP + 4 H2O <=> Adenosyl cobyrinate hexaamide + 4 L-Glutamate + 4 Orthophosphate + 4 ADP (R05225, EC 6.3.5.10). Catalysed by adenosylcobyric acid synthase: GT360_16995.
3. Adenosyl cobyrinate hexaamide <=> Adenosyl cobinamide. ATP + Adenosyl cobyrinate hexaamide + (R)-1-Aminopropan-2-ol <=> ADP + Orthophosphate + Adenosyl cobinamide (R07302, EC 6.3.1.10). Catalysed by adenosylcobinamide-phosphate synthase: GT360_11595.
4. Adenosyl cobinamide <=> Adenosyl cobinamide phosphate. Adenosyl cobinamide + ATP <=> Adenosyl cobinamide phosphate + ADP (R05221, EC 2.7.1.156). Catalysed by adenosylcobinamide kinase / adenosylcobinamide-phosphate guanylyltransferase: cobU (GT360_07545). Alternatively: Adenosyl cobinamide + GTP <=> Adenosyl cobinamide phosphate + GDP (R06558, EC 2.7.1.156). Catalysed by adenosylcobinamide kinase / adenosylcobinamide-phosphate guanylyltransferase: cobU.
  Alternative to steps 3-4: Adenosyl cobyrinate hexaamide <=> Adenosyl cobinamide phosphate. Adenosyl cobyrinate hexaamide + D-1-Aminopropan-2-ol O-phosphate + ATP <=> Adenosyl cobinamide phosphate + ADP + Orthophosphate (R06529, EC 6.3.1.10). Catalysed by adenosylcobinamide-phosphate synthase: GT360_11595.
5. Adenosyl cobinamide phosphate <=> Adenosine-GDP-cobinamide. Adenosyl cobinamide phosphate + GTP <=> Adenosine-GDP-cobinamide + Diphosphate (R05222, EC 2.7.7.62). Catalysed by adenosylcobinamide kinase / adenosylcobinamide-phosphate guanylyltransferase: cobU.
6. New starting compound: Dimethylbenzimidazole <=> N1-(5-Phospho-alpha-D-ribosyl)-5,6-dimethylbenzimidazole. Nicotinate D-ribonucleotide + Dimethylbenzimidazole <=> Nicotinate + N1-(5-Phospho-alpha-D-ribosyl)-5,6-dimethylbenzimidazole + H+ (R04148, EC 2.4.2.21). Catalysed by nicotinate-nucleotide--dimethylbenzimidazole phosphoribosyltransferase: cobT (GT360_07555).
7. N1-(5-Phospho-alpha-D-ribosyl)-5,6-dimethylbenzimidazole <=> alpha-Ribazole. N1-(5-Phospho-alpha-D-ribosyl)-5,6-dimethylbenzimidazole + H2O <=> alpha-Ribazole + Orthophosphate (R04594, EC 3.1.3.73). Catalysed by alpha-ribazole phosphatase: GT360_07540.
8. Adenosine-GDP-cobinamide + alpha-Ribazole <=> Cobamide coenzyme. Cobamide coenzyme + GMP <=> Adenosine-GDP-cobinamide + alpha-Ribazole (R05223, EC 2.7.8.26). Catalysed by adenosylcobinamide-GDP ribazoletransferase: GT360_07550.

Riboflavin biosynthesis, plants and bacteria, GTP => riboflavin/FMN/FAD (module M00125, complete in this genome):
1. GTP <=> 2,5-Diamino-6-(5-phospho-D-ribosylamino)pyrimidin-4(3H)-one. GTP + 4 H2O <=> Formate + 2,5-Diamino-6-(5-phospho-D-ribosylamino)pyrimidin-4(3H)-one + 2 Orthophosphate (R00425, EC 3.5.4.25). Catalysed by GTP cyclohydrolase II: ribA (GT360_05375); 3,4-dihydroxy 2-butanone 4-phosphate synthase / GTP cyclohydrolase II: ribB (GT360_10950).
2. 2,5-Diamino-6-(5-phospho-D-ribosylamino)pyrimidin-4(3H)-one <=> 5-Amino-6-(5'-phosphoribosylamino)uracil. 2,5-Diamino-6-(5-phospho-D-ribosylamino)pyrimidin-4(3H)-one + H2O <=> 5-Amino-6-(5'-phosphoribosylamino)uracil + Ammonia (R03459, EC 3.5.4.26). Catalysed by diaminohydroxyphosphoribosylaminopyrimidine deaminase / 5-amino-6-(5-phosphoribosylamino)uracil reductase: ribD (GT360_10960).
3. 5-Amino-6-(5'-phosphoribosylamino)uracil <=> 5-Amino-6-(5'-phospho-D-ribitylamino)uracil. 5-Amino-6-(5'-phospho-D-ribitylamino)uracil + NADP+ <=> 5-Amino-6-(5'-phosphoribosylamino)uracil + NADPH + H+ (R03458, EC 1.1.1.193). Catalysed by diaminohydroxyphosphoribosylaminopyrimidine deaminase / 5-amino-6-(5-phosphoribosylamino)uracil reductase: ribD.
4. 5-Amino-6-(5'-phospho-D-ribitylamino)uracil <=> 5-Amino-6-(1-D-ribitylamino)uracil. 5-Amino-6-(5'-phospho-D-ribitylamino)uracil + H2O <=> 5-Amino-6-(1-D-ribitylamino)uracil + Orthophosphate (R07280, EC 3.1.3.104). Catalysed by FMN hydrolase / 5-amino-6-(5-phospho-D-ribitylamino)uracil phosphatase: yigB (GT360_00775).
5. New starting compound: D-Ribulose 5-phosphate <=> L-3,4-Dihydroxybutan-2-one 4-phosphate. D-Ribulose 5-phosphate <=> L-3,4-Dihydroxybutan-2-one 4-phosphate + Formate (R07281, EC 4.1.99.12). Catalysed by 3,4-dihydroxy 2-butanone 4-phosphate synthase: GT360_16220; 3,4-dihydroxy 2-butanone 4-phosphate synthase / GTP cyclohydrolase II: ribB.
6. 5-Amino-6-(1-D-ribitylamino)uracil + L-3,4-Dihydroxybutan-2-one 4-phosphate <=> 6,7-Dimethyl-8-(D-ribityl)lumazine. 5-Amino-6-(1-D-ribitylamino)uracil + L-3,4-Dihydroxybutan-2-one 4-phosphate <=> 6,7-Dimethyl-8-(D-ribityl)lumazine + 2 H2O + Orthophosphate (R04457, EC 2.5.1.78). Catalysed by 6,7-dimethyl-8-ribityllumazine synthase: ribE (GT360_10945).
7. 6,7-Dimethyl-8-(D-ribityl)lumazine <=> Riboflavin. 2 6,7-Dimethyl-8-(D-ribityl)lumazine <=> Riboflavin + 5-Amino-6-(1-D-ribitylamino)uracil (R00066, EC 2.5.1.9). Catalysed by riboflavin synthase: GT360_07500, GT360_10955.
8. Riboflavin <=> FMN. ATP + Riboflavin <=> ADP + FMN (R00549, EC 2.7.1.26). Catalysed by riboflavin kinase / FMN adenylyltransferase: ribF (GT360_02955).
9. FMN <=> FAD. ATP + FMN <=> Diphosphate + FAD (R00161, EC 2.7.7.2). Catalysed by riboflavin kinase / FMN adenylyltransferase: ribF.

Menaquinone biosynthesis, chorismate (+ polyprenyl-PP) => menaquinol (module M00116, complete in this genome):
1. Chorismate <=> Isochorismate (R01717, EC 5.4.4.2). Catalysed by menaquinone-specific isochorismate synthase: GT360_04875.
2. Isochorismate <=> 2-Succinyl-5-enolpyruvyl-6-hydroxy-3-cyclohexene-1-carboxylate. Isochorismate + 2-Oxoglutarate <=> 2-Succinyl-5-enolpyruvyl-6-hydroxy-3-cyclohexene-1-carboxylate + CO2 (R08165, EC 2.2.1.9). Catalysed by 2-succinyl-5-enolpyruvyl-6-hydroxy-3-cyclohexene-1-carboxylate synthase: GT360_04880, GT360_13435.
3. 2-Succinyl-5-enolpyruvyl-6-hydroxy-3-cyclohexene-1-carboxylate <=> (1R,6R)-6-Hydroxy-2-succinylcyclohexa-2,4-diene-1-carboxylate. 2-Succinyl-5-enolpyruvyl-6-hydroxy-3-cyclohexene-1-carboxylate <=> (1R,6R)-6-Hydroxy-2-succinylcyclohexa-2,4-diene-1-carboxylate + Pyruvate (R08166, EC 4.2.99.20). Catalysed by 2-succinyl-6-hydroxy-2,4-cyclohexadiene-1-carboxylate synthase: menH (GT360_04885).
4. (1R,6R)-6-Hydroxy-2-succinylcyclohexa-2,4-diene-1-carboxylate <=> 2-Succinylbenzoate. 2-Succinylbenzoate + H2O <=> (1R,6R)-6-Hydroxy-2-succinylcyclohexa-2,4-diene-1-carboxylate (R04031, EC 4.2.1.113). Catalysed by o-succinylbenzoate synthase: menC (GT360_04895).
5. 2-Succinylbenzoate <=> 2-Succinylbenzoyl-CoA. ATP + 2-Succinylbenzoate + CoA <=> AMP + Diphosphate + 2-Succinylbenzoyl-CoA (R04030, EC 6.2.1.26). Catalysed by o-succinylbenzoate---CoA ligase: menE (GT360_04900).
6. 2-Succinylbenzoyl-CoA <=> 1,4-Dihydroxy-2-naphthoyl-CoA. 2-Succinylbenzoyl-CoA <=> 1,4-Dihydroxy-2-naphthoyl-CoA + H2O (R07263, EC 4.1.3.36). Catalysed by naphthoate synthase: menB (GT360_04890).
7. 1,4-Dihydroxy-2-naphthoyl-CoA <=> 1,4-Dihydroxy-2-naphthoate. 1,4-Dihydroxy-2-naphthoyl-CoA + H2O <=> 1,4-Dihydroxy-2-naphthoate + CoA (R07262, EC 3.1.2.28). Catalysed by 1,4-dihydroxy-2-naphthoyl-CoA hydrolase: GT360_17130.
8. 1,4-Dihydroxy-2-naphthoate + all-trans-Polyprenyl diphosphate <=> Demethylmenaquinol. all-trans-Polyprenyl diphosphate + 1,4-Dihydroxy-2-naphthoate <=> Demethylmenaquinol + Diphosphate + CO2 (R10757, EC 2.5.1.74). Catalysed by 1,4-dihydroxy-2-naphthoate polyprenyltransferase: GT360_13235.
9. Demethylmenaquinol <=> Menaquinol. Demethylmenaquinol + S-Adenosyl-L-methionine <=> Menaquinol + S-Adenosyl-L-homocysteine (R09736, EC 2.1.1.163). Catalysed by demethylmenaquinone methyltransferase / 2-methoxy-6-polyprenyl-1,4-benzoquinol methylase: ubiE (GT360_14385).

Ubiquinone biosynthesis, prokaryotes, chorismate (+ polyprenyl-PP) => ubiquinol (module M00117, complete in this genome):
1. Chorismate <=> 4-Hydroxybenzoate. 4-Hydroxybenzoate + Pyruvate <=> Chorismate (R01302, EC 4.1.3.40). Catalysed by chorismate lyase: GT360_00915.
2. 4-Hydroxybenzoate + all-trans-Polyprenyl diphosphate <=> 4-Hydroxy-3-polyprenylbenzoate. all-trans-Polyprenyl diphosphate + 4-Hydroxybenzoate <=> 4-Hydroxy-3-polyprenylbenzoate + Diphosphate (R05000, EC 2.5.1.39). Catalysed by 4-hydroxybenzoate polyprenyltransferase: GT360_00920.
3. 4-Hydroxy-3-polyprenylbenzoate <=> 2-Polyprenylphenol. 2-Polyprenylphenol + CO2 <=> 4-Hydroxy-3-polyprenylbenzoate (R04985, EC 4.1.1.98). Catalysed by 4-hydroxy-3-polyprenylbenzoate decarboxylase: ubiD (GT360_00660); flavin prenyltransferase: GT360_01900.
4. 2-Polyprenylphenol <=> 2-Polyprenyl-6-hydroxyphenol. 2-Polyprenylphenol + NADPH + H+ + Oxygen <=> 2-Polyprenyl-6-hydroxyphenol + NADP+ + H2O (R08768, EC 1.14.13.240). Catalysed by 2-polyprenylphenol 6-hydroxylase: GT360_02520.
5. 2-Polyprenyl-6-hydroxyphenol <=> 2-Polyprenyl-6-methoxyphenol. 2-Polyprenyl-6-hydroxyphenol + S-Adenosyl-L-methionine <=> 2-Polyprenyl-6-methoxyphenol + S-Adenosyl-L-homocysteine (R08769, EC 2.1.1.222). Catalysed by 2-polyprenyl-6-hydroxyphenyl methylase / 3-demethylubiquinone-9 3-methyltransferase: ubiG (GT360_07705).
6. 2-Polyprenyl-6-methoxyphenol <=> 2-Methoxy-6-all-trans-polyprenyl-1,4-benzoquinol. 2-Polyprenyl-6-methoxyphenol + Oxygen <=> 2-Methoxy-6-all-trans-polyprenyl-1,4-benzoquinol + H2O (R12658, EC 1.14.13.-). Catalysed by 2-octaprenyl-6-methoxyphenol hydroxylase: ubiH (GT360_02515).
7. 2-Methoxy-6-all-trans-polyprenyl-1,4-benzoquinol <=> 5-Methoxy-2-methyl-3-(all-trans-polyprenyl)benzene-1,4-diol. S-Adenosyl-L-methionine + 2-Methoxy-6-all-trans-polyprenyl-1,4-benzoquinol <=> S-Adenosyl-L-homocysteine + 5-Methoxy-2-methyl-3-(all-trans-polyprenyl)benzene-1,4-diol (R09737, EC 2.1.1.201). Catalysed by demethylmenaquinone methyltransferase / 2-methoxy-6-polyprenyl-1,4-benzoquinol methylase: ubiE.
8. 5-Methoxy-2-methyl-3-(all-trans-polyprenyl)benzene-1,4-diol <=> 3-Demethylubiquinol. 5-Methoxy-2-methyl-3-(all-trans-polyprenyl)benzene-1,4-diol + Reduced acceptor + Oxygen <=> 3-Demethylubiquinol + Acceptor + H2O (R12067, EC 1.14.99.60). Catalysed by 3-demethoxyubiquinol 3-hydroxylase: GT360_04005.
9. 3-Demethylubiquinol <=> Ubiquinol. S-Adenosyl-L-methionine + 3-Demethylubiquinol <=> S-Adenosyl-L-homocysteine + Ubiquinol (R12657, EC 2.1.1.64). Catalysed by 2-polyprenyl-6-hydroxyphenyl methylase / 3-demethylubiquinone-9 3-methyltransferase: ubiG.

Thiamine biosynthesis, prokaryotes, AIR (+ DXP/tyrosine) => TMP/TPP (module M00127, complete in this genome):
1. Sulfur-carrier protein <=> Adenylyl-[sulfur-carrier protein]. Sulfur-carrier protein + ATP <=> Adenylyl-[sulfur-carrier protein] + Diphosphate (R07459, EC 2.7.7.73). Catalysed by sulfur carrier protein ThiS adenylyltransferase: GT360_14475.
2. Adenylyl-[sulfur-carrier protein] <=> Thiocarboxy-[sulfur-carrier protein]. [Enzyme]-S-sulfanylcysteine + Adenylyl-[sulfur-carrier protein] + Reduced acceptor <=> AMP + Thiocarboxy-[sulfur-carrier protein] + [Enzyme]-cysteine + Acceptor (R07461, EC 2.8.1.4). Catalysed by tRNA uracil 4-sulfurtransferase: thiI (GT360_03735).
3. New starting compound: L-Tyrosine <=> Iminoglycine. L-Tyrosine + S-Adenosyl-L-methionine + Reduced acceptor <=> Iminoglycine + 4-Cresol + 5'-Deoxyadenosine + L-Methionine + Acceptor (R10246, EC 4.1.99.19). Catalysed by 2-iminoacetate synthase: thiH (GT360_14460).
4. 1-Deoxy-D-xylulose 5-phosphate + Iminoglycine + Thiocarboxy-[sulfur-carrier protein] <=> 2-[(2R,5Z)-2-Carboxy-4-methylthiazol-5(2H)-ylidene]ethyl phosphate. 1-Deoxy-D-xylulose 5-phosphate + Iminoglycine + Thiocarboxy-[sulfur-carrier protein] <=> 2-[(2R,5Z)-2-Carboxy-4-methylthiazol-5(2H)-ylidene]ethyl phosphate + Sulfur-carrier protein + 2 H2O (R10247, EC 2.8.1.10). Catalysed by thiazole synthase: GT360_14465.
5. 2-[(2R,5Z)-2-Carboxy-4-methylthiazol-5(2H)-ylidene]ethyl phosphate <=> 2-(2-Carboxy-4-methylthiazol-5-yl)ethyl phosphate. Reaction R09977. No gene is listed for this step.
6. New starting compound: Aminoimidazole ribotide <=> 4-Amino-2-methyl-5-(phosphooxymethyl)pyrimidine. Aminoimidazole ribotide + S-Adenosyl-L-methionine <=> 4-Amino-2-methyl-5-(phosphooxymethyl)pyrimidine + 5'-Deoxyadenosine + L-Methionine + Formate + CO (R03472, EC 4.1.99.17). Catalysed by phosphomethylpyrimidine synthase: thiC (GT360_14485).
7. 4-Amino-2-methyl-5-(phosphooxymethyl)pyrimidine <=> 4-Amino-5-hydroxymethyl-2-methylpyrimidine diphosphate. ATP + 4-Amino-2-methyl-5-(phosphooxymethyl)pyrimidine <=> ADP + 4-Amino-5-hydroxymethyl-2-methylpyrimidine diphosphate (R04509, EC 2.7.4.7). Catalysed by hydroxymethylpyrimidine/phosphomethylpyrimidine kinase: thiD (GT360_09540).
8. 4-Amino-5-hydroxymethyl-2-methylpyrimidine diphosphate + 2-(2-Carboxy-4-methylthiazol-5-yl)ethyl phosphate <=> Thiamin monophosphate. 4-Amino-5-hydroxymethyl-2-methylpyrimidine diphosphate + 2-(2-Carboxy-4-methylthiazol-5-yl)ethyl phosphate <=> Thiamin monophosphate + Diphosphate + CO2 (R10712, EC 2.5.1.3). Catalysed by thiamine-phosphate pyrophosphorylase: thiE (GT360_09510), GT360_14480.
9. Thiamin monophosphate <=> Thiamin diphosphate. ATP + Thiamin monophosphate <=> ADP + Thiamin diphosphate (R00617, EC 2.7.4.16). Catalysed by thiamine-monophosphate kinase: thiL (GT360_10935).

Deoxyribonucleotide biosynthesis, ADP/GDP/CDP/UDP => dATP/dGTP/dCTP/dUTP (module M00053, complete in this genome):
1. ADP <=> dADP. dADP + Thioredoxin disulfide + H2O <=> Thioredoxin + ADP (R02017, EC 1.17.4.1). Catalysed by ribonucleoside-diphosphate reductase alpha chain: nrdA (GT360_07710); ribonucleoside-diphosphate reductase beta chain: nrdB (GT360_07715).
2. dADP <=> dATP. ATP + dADP <=> ADP + dATP (R01137, EC 2.7.4.6). Catalysed by nucleoside-diphosphate kinase: GT360_03190.
3. New starting compound: GDP <=> dGDP. dGDP + Thioredoxin disulfide + H2O <=> GDP + Thioredoxin (R02019, EC 1.17.4.1). Catalysed by ribonucleoside-diphosphate reductase alpha chain: nrdA; ribonucleoside-diphosphate reductase beta chain: nrdB.
4. dGDP <=> dGTP. ATP + dGDP <=> ADP + dGTP (R01857, EC 2.7.4.6). Catalysed by nucleoside-diphosphate kinase: GT360_03190.
5. New starting compound: CDP <=> dCDP. dCDP + Thioredoxin disulfide + H2O <=> Thioredoxin + CDP (R02024, EC 1.17.4.1). Catalysed by ribonucleoside-diphosphate reductase alpha chain: nrdA; ribonucleoside-diphosphate reductase beta chain: nrdB.
6. dCDP <=> dCTP. ATP + dCDP <=> ADP + dCTP (R02326, EC 2.7.4.6). Catalysed by nucleoside-diphosphate kinase: GT360_03190.
7. New starting compound: UDP <=> dUDP. dUDP + Thioredoxin disulfide + H2O <=> Thioredoxin + UDP (R02018, EC 1.17.4.1). Catalysed by ribonucleoside-diphosphate reductase alpha chain: nrdA; ribonucleoside-diphosphate reductase beta chain: nrdB.
